One subsystem of Path2Models BMID000000142476, a genome-scale metabolic model of Myxococcus stipitatus (strain DSM 14675 / JCM 12634 / Mx s8): 15 reactions and 27 genes.
The model assigns no subsystems; reactions are grouped by the KEGG pathway of their KEGG reaction, so a group may be only a fragment of its pathway. Arrows are two-way because the pipeline did not curate directions.

1. Biotinyl-5'-AMP:apo-[carboxylase] ligase (AMP-forming), EC 6.3.4.10, 6.3.4.11, 6.3.4.15, 6.3.4.9
   H(+) + AMP + Holo-[carboxylase] ⇌ biotinyl-5'-AMP + Apo-[carboxylase]  (intracellular)
   Genes: MYSTI_03800
   KEGG R05145

2. biotin:CoA ligase (AMP-forming), EC 6.2.1.11, 6.3.4.10, 6.3.4.11, 6.3.4.15, 6.3.4.9
   H(+) + ATP + biotin ⇌ diphosphate(3-) + biotinyl-5'-AMP  (intracellular)
   Genes: MYSTI_03800
   KEGG R01074

3. dethiobiotin:sulfur sulfurtransferase, EC 2.8.1.6
   2 H(+) + dethiobiotin(1-) + 2 S-adenosyl-L-methionine + 2 e(-) + a sulfur acceptor ⇌ biotin + 2 5'-deoxyadenosine + 2 L-methionine zwitterion  (intracellular)
   Genes: MYSTI_01279
   KEGG R01078

4. 7,8-Diaminononanoate:carbon-dioxide cyclo-ligase, EC 6.3.3.3
   3 H(+) + dethiobiotin(1-) + ADP + phosphate ⇌ 7,8-diaminononanoate cation + CO(2) + ATP  (intracellular)
   Genes: MYSTI_01281
   KEGG R03182

5. 6-Carboxyhexanoyl-CoA:L-alanine C-carboxyhexanoyltransferase (decarboxylating), EC 2.3.1.47
   H(+) + L-alanine zwitterion + pimeloyl-CoA(5-) ⇌ 8-amino-7-oxononanoic acid zwitterion + CoA + CO(2)  (intracellular)
   Genes: MYSTI_01280 or MYSTI_01850
   KEGG R03210

6. S-Adenosyl-L-methionine:8-amino-7-oxononanoate aminotransferase, EC 2.6.1.62
   8-amino-7-oxononanoic acid zwitterion + S-adenosyl-L-methionine ⇌ 7,8-diaminononanoate cation + S-adenosyl-4-methylthio-2-oxobutanoate  (intracellular)
   Genes: MYSTI_00316
   KEGG R03231

7. RXN-11484.c, EC 2.3.1.47
   8-amino-7-oxononanoic acid zwitterion + CO(2) + holo-[acyl-carrier protein] ⇌ Pimelyl-[acyl-carrier protein] + L-alanine zwitterion  (intracellular)
   Genes: MYSTI_01280 or MYSTI_01850
   KEGG R10124

8. glutaryl-[acp]-methyl-ester:malonyl-[acyl-carrier protein] C-acyltransferase (decarboxylating), EC 2.3.1.179, 2.3.1.41
   CO(2) + holo-[acyl-carrier protein] + 3-Ketopimeloyl-[acp] methyl ester ⇌ carboxyacetyl-[acyl-carrier protein] + Glutaryl-[acp] methyl ester  (intracellular)
   Genes: MYSTI_01796 or MYSTI_02688 or MYSTI_02747 or MYSTI_03300 or MYSTI_06910 or MYSTI_07759 or MYSTI_03297 or MYSTI_05226 or MYSTI_05450
   KEGG R10119

9. glutaryl-[acp]-methyl-ester:NADP+ oxidoreductase, EC 1.3.1.10
   H(+) + NADPH + Enoylglutaryl-[acp] methyl ester ⇌ NADP(+) + Glutaryl-[acp] methyl ester  (intracellular)
   Genes: MYSTI_06661
   KEGG R10118

10. 3-hydroxyglutaryl-[acp]-methyl-ester:NADP+ oxidoreductase, EC 1.1.1.100
   H(+) + NADPH + 3-Ketoglutaryl-[acp] methyl ester ⇌ NADP(+) + 3-Hydroxyglutaryl-[acp] methyl ester  (intracellular)
   Genes: MYSTI_00211 or MYSTI_00933 or MYSTI_01365 or MYSTI_01588 or MYSTI_03298 or MYSTI_04872 or MYSTI_05228 or MYSTI_06617 or MYSTI_07506 or MYSTI_07831
   KEGG R10116

11. 3-hydroxyglutaryl-[acp]-methyl-ester hydro-lyase, EC 4.2.1.59
   H2O + Enoylglutaryl-[acp] methyl ester ⇌ 3-Hydroxyglutaryl-[acp] methyl ester  (intracellular)
   Genes: MYSTI_05182
   KEGG R10117

12. 3-hydroxypimeloyl-[acp]-methyl-ester:NADP+ oxidoreductase, EC 1.1.1.100
   H(+) + NADPH + 3-Ketopimeloyl-[acp] methyl ester ⇌ NADP(+) + 3-Hydroxypimeloyl-[acp] methyl ester  (intracellular)
   Genes: MYSTI_00211 or MYSTI_00933 or MYSTI_01365 or MYSTI_01588 or MYSTI_03298 or MYSTI_04872 or MYSTI_05228 or MYSTI_06617 or MYSTI_07506 or MYSTI_07831
   KEGG R10120

13. 3-hydroxypimeloyl-[acp]-methyl-ester hydro-lyase, EC 4.2.1.59
   H2O + Enoylpimeloyl-[acp] methyl ester ⇌ 3-Hydroxypimeloyl-[acp] methyl ester  (intracellular)
   Genes: MYSTI_05182
   KEGG R10121

14. pimelyl-[acyl-carrier protein]-methyl-ester:NADP+ oxidoreductase, EC 1.3.1.10
   H(+) + NADPH + Enoylpimeloyl-[acp] methyl ester ⇌ Pimelyl-[acyl-carrier protein] methyl ester + NADP(+)  (intracellular)
   Genes: MYSTI_06661
   KEGG R10122

15. malonyl-[acyl-carrier protein]-methyl-ester:malonyl-[acyl-carrier protein] C-acyltransferase, EC 2.3.1.179, 2.3.1.41
   CO(2) + holo-[acyl-carrier protein] + 3-Ketoglutaryl-[acp] methyl ester ⇌ carboxyacetyl-[acyl-carrier protein] + Malonyl-[acp] methyl ester  (intracellular)
   Genes: MYSTI_01796 or MYSTI_02688 or MYSTI_02747 or MYSTI_03300 or MYSTI_06910 or MYSTI_07759 or MYSTI_03297 or MYSTI_05226 or MYSTI_05450
   KEGG R10115

Subsystem: Biotin metabolism